One subsystem of AGORA2 Clostridioides mangenotii TR, a genome-scale metabolic model of Clostridioides mangenotii TR, version 2.01: 12 reactions.

reaction | equation | compartment | EC | gene rule | PMID
Hydroxybenzoate octaprenyltransferase | 4-hydroxybenzoate + all-trans-Octaprenyl diphosphate → 3-Octaprenyl-4-hydroxybenzoate + Diphosphate | cytosol | 2.5.1.39 | - | -
Octaprenyl-hydroxybenzoate decarboxylase | 3-Octaprenyl-4-hydroxybenzoate + H+ → 2-Octaprenylphenol + CO2 | cytosol | 4.1.1.- | - | -
2-Octaprenylphenol hydroxylase (anaerobic) | 2-Octaprenylphenol + 2 ATP + 3 H2O + NAD+ → 2-Octaprenyl-6-hydroxyphenol + 2 ADP + 3 H+ + NADH + 2 phosphate | cytosol | - | - | -
2-octaprenyl-6-hydroxyphenol methylase | 2-Octaprenyl-6-hydroxyphenol + S-Adenosyl-L-methionine → 2-Octaprenyl-6-methoxyphenol + S-Adenosyl-L-homocysteine + H+ | cytosol | 2.1.1.222, 2.1.1.64 | - | -
2-octaprenyl-6-methoxyphenol hydroxylase (anaerobic) | 2-Octaprenyl-6-methoxyphenol + 2 ATP + 3 H2O + NAD+ → 2-Octaprenyl-6-methoxy-1,4-benzoquinol + 2 ADP + 3 H+ + NADH + 2 phosphate | cytosol | 1.14.13.- | - | -
2-Octaprenyl-6-methoxy-benzoquinol methylase | 2-Octaprenyl-6-methoxy-1,4-benzoquinol + S-Adenosyl-L-methionine → 2-Octaprenyl-3-methyl-6-methoxy- 1,4-benzoquinol + S-Adenosyl-L-homocysteine + H+ | cytosol | 2.1.1.201 | - | -
2-Octaprenyl-3-methyl-6-methoxy-1,4-benzoquinol hydroxylase (anaerobic) | 2-Octaprenyl-3-methyl-6-methoxy- 1,4-benzoquinol + 2 ATP + 3 H2O + NAD+ → 2-Octaprenyl-3-methyl-5-hydroxy-6-methoxy-1,4-benzoquinol + 2 ADP + 3 H+ + NADH + 2 phosphate | cytosol | 1.14.13.- | - | -
3-Dimethylubiquinonol 3-methyltransferase | 2-Octaprenyl-3-methyl-5-hydroxy-6-methoxy-1,4-benzoquinol + S-Adenosyl-L-methionine → S-Adenosyl-L-homocysteine + H+ + Ubiquinol-8 | cytosol | 2.1.1.64 | - | -
S-adenosylmethione:2-demthylmenaquinone methyltransferase (menaquinone 7), reversed | S-Adenosyl-L-homocysteine + H+ + Menaquinone 7 → 2-Demethylmenaquinone 7 + S-Adenosyl-L-methionine | cytosol | 2.1.1.163 | - | -
1,4-dihydroxy-2-naphthoate polyprenyltransferase | 2-Demethylmenaquinone 7 + CO2 + NADH + Diphosphate → 1,4-Dihydroxy-2-naphthoate + all-trans-Heptaprenyl diphosphate + NAD+ | cytosol | 2.5.1.74 | - | -
1,4-dihydroxy-2-naphthoate octaprenyltransferase | 1,4-Dihydroxy-2-naphthoate + H+ + all-trans-Octaprenyl diphosphate → 2-Demethylmenaquinol 8 + CO2 + Diphosphate | cytosol | 2.5.1.74 | - | -
S-adenosylmethione:2-demthylmenaquinole methyltransferase (menaquinone 8) | 2-Demethylmenaquinol 8 + S-Adenosyl-L-methionine → S-Adenosyl-L-homocysteine + H+ + Menaquinol 8 | cytosol | 2.1.1.163 | - | -

Subsystem: Ubiquinone and other terpenoid-quinone biosynthesis